Alanine, aspartate and glutamate metabolism in Homo sapiens
Subsystem of ecModel_batch (SysBioChalmers/EnzymeConstrained_humanModels), a genome-scale metabolic model of Homo sapiens. It holds 83 reactions and 37 genes.

- 1-pyrroline-5-carboxylate [mitochondria] + 2 H2O [mitochondria] + NAD+ [mitochondria] + 2.3148e-05 prot_P30038 [extracellular] → glutamate [mitochondria] + H+ [mitochondria] + NADH [mitochondria]. (No1), encoded by ALDH4A1.
- glutamate + H2O + NAD+ → pmet_HMR_3802_REV in the mitochondria. (reversible) (arm), encoded by GLUD1 or GLUD2.
- 3.3467e-06 prot_P00367 [extracellular] + pmet_HMR_3802_REV [mitochondria] → AKG [mitochondria] + 2 H+ [mitochondria] + NADH [mitochondria] + NH3 [mitochondria]. (reversible) (No1), encoded by GLUD1.
- AKG + 2 H+ + NADH + NH3 → pmet_HMR_3802 in the mitochondria. (arm), encoded by GLUD1 or GLUD2.
- pmet_HMR_3802 [mitochondria] + 2.1368e-06 prot_P00367 [extracellular] → glutamate [mitochondria] + H2O [mitochondria] + NAD+ [mitochondria]. (No1), encoded by GLUD1.
- glutamate + H2O + NADP+ → pmet_HMR_3804_REV in the mitochondria. (reversible) (arm), encoded by GLUD1 or GLUD2.
- 6.9514e-07 prot_P00367 [extracellular] + pmet_HMR_3804_REV [mitochondria] → AKG [mitochondria] + 2 H+ [mitochondria] + NADPH [mitochondria] + NH3 [mitochondria]. (reversible) (No1), encoded by GLUD1.
- AKG + 2 H+ + NADPH + NH3 → pmet_HMR_3804 in the mitochondria. (arm), encoded by GLUD1 or GLUD2.
- 7.1685e-07 prot_P00367 [extracellular] + pmet_HMR_3804 [mitochondria] → glutamate [mitochondria] + H2O [mitochondria] + NADP+ [mitochondria]. (No1), encoded by GLUD1.
- glutamate [mitochondria] + OAA [mitochondria] + 6.3131e-07 prot_P00505 [extracellular] → AKG [mitochondria] + aspartate [mitochondria]. (reversible) (No1), encoded by GOT2.
- AKG [mitochondria] + aspartate [mitochondria] + 6.3131e-07 prot_P00505 [extracellular] → glutamate [mitochondria] + OAA [mitochondria]. (No1), encoded by GOT2.
- glutamate [mitochondria] + pyruvate [mitochondria] + 3.215e-05 prot_Q8TD30 [extracellular] → AKG [mitochondria] + alanine [mitochondria]. (reversible) (No1), encoded by GPT2.
- 3-sulfinoalanine [mitochondria] + AKG [mitochondria] + H+ [mitochondria] + 6.3131e-07 prot_P00505 [extracellular] → 3-sulfinylpyruvic acid [mitochondria] + glutamate [mitochondria]. (No1), encoded by GOT2.
- glutamate [mitochondria] + succinate semialdehyde [mitochondria] + 9.5238e-06 prot_P80404 [extracellular] → 4-aminobutyrate [mitochondria] + AKG [mitochondria]. (reversible) (No1), encoded by ABAT.
- 4-aminobutyrate [mitochondria] + AKG [mitochondria] + 9.5238e-06 prot_P80404 [extracellular] → glutamate [mitochondria] + succinate semialdehyde [mitochondria]. (No1), encoded by ABAT.
- H2O [mitochondria] + NADP+ [mitochondria] + succinate semialdehyde [mitochondria] + 1.1804e-07 prot_P00338 [extracellular] → 2 H+ [mitochondria] + NADPH [mitochondria] + succinate [mitochondria]. (No1), encoded by LDHA.
- H2O + NAD+ + succinate semialdehyde → pmet_HMR_4285 in the mitochondria. (arm), encoded by ALDH5A1 or KIAA0319.
- pmet_HMR_4285 [mitochondria] + 4.0258e-06 prot_P51649 [extracellular] → 2 H+ [mitochondria] + NADH [mitochondria] + succinate [mitochondria]. (No1), encoded by ALDH5A1.
- pmet_HMR_4285 [mitochondria] + 4.0258e-06 prot_Q5VV43 [extracellular] → 2 H+ [mitochondria] + NADH [mitochondria] + succinate [mitochondria]. (No2), encoded by KIAA0319.
- AKG [mitochondria] + alanine [mitochondria] + 2.4719e-06 prot_Q8TD30 [extracellular] → glutamate [mitochondria] + pyruvate [mitochondria]. (No1), encoded by GPT2.
- glutamine + pyruvate → pmet_HMR_4197 in the mitochondria. (arm), encoded by AADAT or KYAT3.
- pmet_HMR_4197 [mitochondria] + 9.5785e-06 prot_Q8N5Z0 [extracellular] → 2-oxoglutaramate [mitochondria] + alanine [mitochondria]. (No1), encoded by AADAT.
- 2-oxoglutaramate [mitochondria] + H2O [mitochondria] + 1.5873e-05 prot_Q9NQR4 [extracellular] → AKG [mitochondria] + H+ [mitochondria] + NH3 [mitochondria]. (No1), encoded by NIT2.
- AKG + tyrosine → pmet_HMR_6780 in the mitochondria. (arm), encoded by GOT2 or TAT.
- 6.3131e-07 prot_P00505 [extracellular] + pmet_HMR_6780 [mitochondria] → 4-hydroxyphenylpyruvate [mitochondria] + glutamate [mitochondria]. (No1), encoded by GOT2.
- pmet_HMR_6780 [mitochondria] + 3.3467e-06 prot_P17735 [extracellular] → 4-hydroxyphenylpyruvate [mitochondria] + glutamate [mitochondria]. (No2), encoded by TAT.
- pmet_HMR_4197 [mitochondria] + 9.5785e-06 prot_Q6YP21 [extracellular] → 2-oxoglutaramate [mitochondria] + alanine [mitochondria]. (No2), encoded by KYAT3.
- acetyl-CoA [mitochondria] + aspartate [mitochondria] + 0.039124 prot_Q8N9F0 [extracellular] → CoA [mitochondria] + H+ [mitochondria] + N-acetyl-L-aspartate [mitochondria]. (No1), encoded by ASPNAT.
- 7.1685e-07 prot_P49448 [extracellular] + pmet_HMR_3804 [mitochondria] → glutamate [mitochondria] + H2O [mitochondria] + NADP+ [mitochondria]. (No2), encoded by GLUD2.
- 6.9514e-07 prot_P49448 [extracellular] + pmet_HMR_3804_REV [mitochondria] → AKG [mitochondria] + 2 H+ [mitochondria] + NADPH [mitochondria] + NH3 [mitochondria]. (reversible) (No2), encoded by GLUD2.
- pmet_HMR_3802 [mitochondria] + 2.1368e-06 prot_P49448 [extracellular] → glutamate [mitochondria] + H2O [mitochondria] + NAD+ [mitochondria]. (No2), encoded by GLUD2.
- 3.3467e-06 prot_P49448 [extracellular] + pmet_HMR_3802_REV [mitochondria] → AKG [mitochondria] + 2 H+ [mitochondria] + NADH [mitochondria] + NH3 [mitochondria]. (reversible) (No2), encoded by GLUD2.
- asparagine + H2O → pmet_HMR_3862 in the mitochondria. (arm), encoded by ASRGL1 or ASPG.
- pmet_HMR_3862 [mitochondria] + 8.7078e-05 prot_Q7L266 [extracellular] → aspartate [mitochondria] + H+ [mitochondria] + NH3 [mitochondria]. (No1), encoded by ASRGL1.
- pmet_HMR_3862 [mitochondria] + 7.5075e-06 prot_Q86U10 [extracellular] → aspartate [mitochondria] + H+ [mitochondria] + NH3 [mitochondria]. (No2), encoded by ASPG.
- GSSG [mitochondria] + H+ [mitochondria] + NADPH [mitochondria] + 1.3228e-06 prot_P00390 [extracellular] → 2 GSH [mitochondria] + NADP+ [mitochondria]. (No1), encoded by GSR.
- 2 ATP [mitochondria] + CO2 [mitochondria] + H2O [mitochondria] + NH3 [mitochondria] + 4.8478e-05 prot_P31327 [extracellular] → 2 ADP [mitochondria] + carbamoyl-phosphate [mitochondria] + 2 H+ [mitochondria] + Pi [mitochondria]. (No1), encoded by CPS1.
- 2 ATP [mitochondria] + HCO3- [mitochondria] + NH3 [mitochondria] + 4.8478e-05 prot_P31327 [extracellular] → 2 ADP [mitochondria] + carbamoyl-phosphate [mitochondria] + H+ [mitochondria] + Pi [mitochondria]. (No1), encoded by CPS1.
- glutamine [mitochondria] + H2O [mitochondria] + 1.2626e-05 prot_O94925 [extracellular] → glutamate [mitochondria] + H+ [mitochondria] + NH3 [mitochondria]. (No1), encoded by GLS.
- GSSG [cytosol] + H+ [cytosol] + NADPH [cytosol] + 1.3228e-06 prot_P00390 [extracellular] → 2 GSH [cytosol] + NADP+ [cytosol]. (No1), encoded by GSR.
- D-aspartate [peroxisome] + H2O [peroxisome] + O2 [peroxisome] + 4.3745e-07 prot_Q99489 [extracellular] → H+ [peroxisome] + H2O2 [peroxisome] + NH3 [peroxisome] + OAA [peroxisome]. (No1), encoded by DDO.
- H2O + N-acetyl-L-aspartate → pmet_HMR_8628 in the cytosol. (arm), encoded by ASPA or ACY3.
- 2.3946e-06 prot_P45381 [extracellular] + pmet_HMR_8628 [cytosol] → acetate [cytosol] + aspartate [cytosol]. (No1), encoded by ASPA.
- acetate + asparagine → pmet_HMR_6969_REV in the cytosol. (reversible) (arm), encoded by ASPA or ACY3.
- 2.3946e-06 prot_P45381 [extracellular] + pmet_HMR_6969_REV [cytosol] → H2O [cytosol] + N-acetyl-L-asparagine [cytosol]. (reversible) (No1), encoded by ASPA.
- H2O + N-acetyl-L-asparagine → pmet_HMR_6969 in the cytosol. (arm), encoded by ASPA or ACY3.
- pmet_HMR_6969 [cytosol] + 2.3946e-06 prot_P45381 [extracellular] → acetate [cytosol] + asparagine [cytosol]. (No1), encoded by ASPA.
- asparagine + H2O → pmet_HMR_4172 in the cytosol. (arm), encoded by ASRGL1 or ASPG.
- 8.7078e-05 prot_Q7L266 [extracellular] + pmet_HMR_4172 [cytosol] → aspartate [cytosol] + H+ [cytosol] + NH3 [cytosol]. (No1), encoded by ASRGL1.
- aspartate [cytosol] + ATP [cytosol] + citrulline [cytosol] + 2.145e-05 prot_P00966 [extracellular] → AMP [cytosol] + argininosuccinate [cytosol] + H+ [cytosol] + PPi [cytosol]. (No1), encoded by ASS1.
- argininosuccinate → pmet_HMR_3813_REV in the cytosol. (reversible) (arm), encoded by ASL or CRCP.
- 8.4688e-05 prot_P04424 [extracellular] + pmet_HMR_3813_REV [cytosol] → arginine [cytosol] + fumarate [cytosol]. (reversible) (No1), encoded by ASL.
- arginine + fumarate → pmet_HMR_3813 in the cytosol. (arm), encoded by ASL or CRCP.
- pmet_HMR_3813 [cytosol] + 8.0515e-06 prot_P04424 [extracellular] → argininosuccinate [cytosol]. (No1), encoded by ASL.
- pmet_HMR_3813 [cytosol] + 8.0515e-06 prot_O75575 [extracellular] → argininosuccinate [cytosol]. (No2), encoded by CRCP.
- 8.4688e-05 prot_O75575 [extracellular] + pmet_HMR_3813_REV [cytosol] → arginine [cytosol] + fumarate [cytosol]. (reversible) (No2), encoded by CRCP.
- AKG + aspartate → pmet_HMR_3829 in the cytosol. (arm), encoded by GOT1 or GOT1L1.
- pmet_HMR_3829 [cytosol] + 8.6266e-07 prot_P17174 [extracellular] → glutamate [cytosol] + OAA [cytosol]. (No1), encoded by GOT1.
- ATP + glutamate + NH3 → pmet_HMR_3890 in the cytosol. (arm), encoded by GLUL or LGSN.
- pmet_HMR_3890 [cytosol] + 5.2709e-06 prot_P15104 [extracellular] → ADP [cytosol] + glutamine [cytosol] + Pi [cytosol]. (No1), encoded by GLUL.
- glutamine [cytosol] + H2O [cytosol] + 1.2626e-05 prot_Q9UI32 [extracellular] → glutamate [cytosol] + H+ [cytosol] + NH3 [cytosol]. (No1), encoded by GLS2.
- glutamate + H+ → pmet_HMR_4690 in the cytosol. (arm), encoded by GAD1 or GAD2.
- pmet_HMR_4690 [cytosol] + 3.6075e-05 prot_Q99259 [extracellular] → 4-aminobutyrate [cytosol] + CO2 [cytosol]. (No1), encoded by GAD1.
- pmet_HMR_4690 [cytosol] + 3.6075e-05 prot_Q05329 [extracellular] → 4-aminobutyrate [cytosol] + CO2 [cytosol]. (No2), encoded by GAD2.
- glutamate + OAA → pmet_HMR_3829_REV in the cytosol. (reversible) (arm), encoded by GOT1 or GOT1L1.
- 8.6266e-07 prot_P17174 [extracellular] + pmet_HMR_3829_REV [cytosol] → AKG [cytosol] + aspartate [cytosol]. (reversible) (No1), encoded by GOT1.
- AKG [cytosol] + alanine [cytosol] + 2.4719e-06 prot_P24298 [extracellular] → glutamate [cytosol] + pyruvate [cytosol]. (No1), encoded by GPT.
- glutamate [cytosol] + pyruvate [cytosol] + 3.215e-05 prot_P24298 [extracellular] → AKG [cytosol] + alanine [cytosol]. (reversible) (No1), encoded by GPT.
- (S)-2-aminobutanoate [cytosol] + AKG [cytosol] + 2.4719e-06 prot_P24298 [extracellular] → 2-oxobutyrate [cytosol] + glutamate [cytosol]. (No1), encoded by GPT.
- 2-oxobutyrate [cytosol] + glutamate [cytosol] + 2.4719e-06 prot_P24298 [extracellular] → (S)-2-aminobutanoate [cytosol] + AKG [cytosol]. (reversible) (No1), encoded by GPT.
- alanine → D-alanine in the cytosol. (reversible), encoded by PLPBP.
- D-alanine → alanine in the cytosol. HMR_7642, encoded by PLPBP.
- glutamine [cytosol] + pyruvate [cytosol] + 9.5785e-06 prot_Q16773 [extracellular] → 2-oxoglutaramate [cytosol] + alanine [cytosol]. (No1), encoded by KYAT1.
- 2-oxoglutaramate [cytosol] + H2O [cytosol] + 1.5873e-05 prot_Q9NQR4 [extracellular] → AKG [cytosol] + H+ [cytosol] + NH3 [cytosol]. (No1), encoded by NIT2.
- aspartate [cytosol] + 1.3603e-06 prot_P07954 [extracellular] → fumarate [cytosol] + H+ [cytosol] + NH3 [cytosol]. (No1), encoded by FH.
- aspartate [cytosol] + ATP [cytosol] + glutamine [cytosol] + H2O [cytosol] + 0.0001634 prot_P08243 [extracellular] → AMP [cytosol] + asparagine [cytosol] + glutamate [cytosol] + H+ [cytosol] + PPi [cytosol]. (No1), encoded by ASNS.
- 2.2474e-07 prot_Q8NHS2 [extracellular] + pmet_HMR_3829_REV [cytosol] → AKG [cytosol] + aspartate [cytosol]. (reversible) (No2), encoded by GOT1L1.
- pmet_HMR_3890 [cytosol] + 5.2709e-06 prot_Q5TDP6 [extracellular] → ADP [cytosol] + glutamine [cytosol] + Pi [cytosol]. (No2), encoded by LGSN.
- pmet_HMR_3829 [cytosol] + 2.2474e-07 prot_Q8NHS2 [extracellular] → glutamate [cytosol] + OAA [cytosol]. (No2), encoded by GOT1L1.
- 7.5075e-06 prot_Q86U10 [extracellular] + pmet_HMR_4172 [cytosol] → aspartate [cytosol] + H+ [cytosol] + NH3 [cytosol]. (No2), encoded by ASPG.
- pmet_HMR_6969 [cytosol] + 9.1676e-05 prot_Q96HD9 [extracellular] → acetate [cytosol] + asparagine [cytosol]. (No2), encoded by ACY3.
- 9.1676e-05 prot_Q96HD9 [extracellular] + pmet_HMR_6969_REV [cytosol] → H2O [cytosol] + N-acetyl-L-asparagine [cytosol]. (reversible) (No2), encoded by ACY3.
- 9.1676e-05 prot_Q96HD9 [extracellular] + pmet_HMR_8628 [cytosol] → acetate [cytosol] + aspartate [cytosol]. (No2), encoded by ACY3.

Genes: PLPBP, GLUD1, GLUD2, ASS1, ASL, CRCP, ALDH4A1, GOT2, GOT1, GOT1L1, FH, ASRGL1, ASPG, GSR, CPS1, GLUL, LGSN, GLS, GLS2, GPT, ASNS, GPT2, NIT2, KYAT1, AADAT, KYAT3, LDHA, GAD1, GAD2, ABAT, TAT, ASPA, ACY3, DDO, ASPNAT, ALDH5A1, KIAA0319